Biotin metabolism in Francisella tularensis subsp. tularensis SCHU S4
Subsystem of 177416.18 (emmamglass/Bacterial_Pathogens_GENRE_Database), a genome-scale metabolic model of Francisella tularensis subsp. tularensis SCHU S4. It holds 7 reactions and 11 genes.
The model file names no subsystems; reactions are grouped by the subsystem or pathway that their identifiers have in BiGG, VMH, KEGG or MetaCyc, so a group may be only a fragment of its pathway.
The model names genes by KEGG entries, such as ftq:RO31_1522. These are probably homologs, not this organism's own genes.

reaction | equation | compartment | EC | gene rule | PMID
rxn16385_c: S-Adenosyl-L-Methionine:Malonyl-Coa O-Methyltransferase | S-Adenosyl-L-methionine + Malonyl-CoA <-> Malonyl-CoA methyl ester + S-Adenosyl-homocysteine | cytosol | 2.1.1.197 | ftq:RO31_1522 or ftu:FTT_0935c | -
rxn00792_c: Biotin:CoA ligase (AMP-forming) | BIOT + ATP -> Biotinyl-5-AMP + PPi | cytosol | 6.2.1.11, 6.3.4.10, 6.3.4.11 | fto:X557_06625 or ftw:FTW_0828 or ftu:FTT_0477c | -
rxn06864_c: Biotinyl-5'-AMP:apo-[carboxylase] ligase (AMP-forming) | Apo-[carboxylase] + Biotinyl-5-AMP <-> AMP + 2 H+ + Holo-[carboxylase] | cytosol | 6.3.4.10, 6.3.4.11, 6.3.4.15 | fto:X557_06625 or ftw:FTW_0828 or ftu:FTT_0477c | -
rxn02297_c: 6-Carboxyhexanoyl-Coa:L-Alanine C-Carboxyhexanoyltransferase (Decarboxylating) | Pimeloyl-CoA + L-Alanine + H+ <-> 8-Amino-7-oxononanoate + CoA + CO2 | cytosol | 2.3.1.47 | ftu:FTT_0936c or ptt:VY86_14285 | -
rxn27779_c: 7,8-diaminonanoate transaminase | 8-Amino-7-oxononanoate + S-Adenosyl-L-methionine <-> 7-8-Diaminononanoate + S-Adenosyl-4-methylthio-2-oxobutanoate | cytosol | 2.6.1.62 | ftu:FTT_0938 | -
rxn27785_c: 7,8-Diaminononanoate:carbon-dioxide cyclo-ligase | ATP + CO2 + 7-8-Diaminononanoate -> Dethiobiotin + ADP + Phosphate + 3 H+ | cytosol | 6.3.3.3 | sgl:SG1466 or ftu:FTT_0934c | -
rxn16573_c: Pimelyl-[Acyl-Carrier Protein] Methyl Ester Hydrolase | O-[S-(6-methoxycarbonylhexanoyl)pantetheine-4'-phosphoryl]-L-serine(1-) residue + H2O <-> 7-Hydroxy-7-oxoheptanoyl-[acyl-carrier protein] + Methanol | cytosol | 3.1.1.85 | ftu:FTT_0941c | -

Genes: ftu:FTT_0938, ftq:RO31_1522, ftu:FTT_0935c, fto:X557_06625, ftw:FTW_0828, ftu:FTT_0477c, ftu:FTT_0936c, ptt:VY86_14285, ftu:FTT_0941c, sgl:SG1466, ftu:FTT_0934c